Selenocompound metabolism in Mycoplasmoides pneumoniae 54089
Subsystem of 1263756.3 (emmamglass/Bacterial_Pathogens_GENRE_Database), a genome-scale metabolic model of Mycoplasmoides pneumoniae 54089. It holds 5 reactions and 8 genes.
The model file names no subsystems; reactions are grouped by the subsystem or pathway that their identifiers have in BiGG, VMH, KEGG or MetaCyc, so a group may be only a fragment of its pathway.
The model names genes by KEGG entries, such as mpn:MPN023. These are probably homologs, not this organism's own genes.

1. Selenomethionine:tRNAMet ligase (AMP-forming) (rxn06781_c), EC 6.1.1.10
   Selenomethionine + ATP + 2 H+ + tRNA(Met) <-> Selenomethionyl-tRNA(Met) + PPi + AMP  (cytosol)
   Genes: mpn:MPN023

2. Hydrogen selenide:NADP+ oxidoreductase (rxn32752_c), EC 1.8.1.-, 1.8.1.9
   Selenite + 3 NADPH + 4 H+ <-> Selenide + 3 H2O + 3 NADP  (cytosol)
   Genes: mkn:MKAN_27165 or mpn:MPN240

3. CHLREDRAFT_179884 aminotransferase-like protein [SP:A8JGE3_CHLRE] (rxn34306_c), EC 4.4.1.16
   Selenocysteine + AH2 <-> L-Alanine + Selenide + A  (cytosol)
   Genes: mpn:MPN487

4. methaneselenol:NADP+ oxidoreductase (rxn16213_c), EC 1.8.1.9
   Methylselenic acid + 2 NADPH + 3 H+ <-> Methaneselenol + 2 H2O + 2 NADP  (cytosol)
   Genes: mkn:MKAN_27165 or mpn:MPN240

5. ATP:selenate adenylyltransferase (rxn23129_c), EC 2.7.7.4
   Selenate + ATP <-> PPi + Adenylylselenate  (cytosol)
   Genes: noa:BKM31_10935 or alus:STSP2_01044 or ppse:BN5_3491 or bsym:CIT39_26695